SRR9219851.asm1 (Gibbons-Lab/2021_microbiome_course_data): Transport, extracellular
Organism: an organism or community that the file does not name
63 reactions and 76 genes.
The model file names no subsystems; reactions are grouped by the subsystem or pathway that their identifiers have in BiGG, VMH, KEGG or MetaCyc, so a group may be only a fragment of its pathway.

- 4-Aminobutanoate [extracellular space] + H+ [extracellular space] → 4-Aminobutanoate [cytosol] + H+ [cytosol]. 4 aminobutyrate reversible transport in via proton symport, encoded by k141_174_6. Rhea 28915, 28916; MetaNetX MNXR94994.
- Acetaldehyde [extracellular space] ⇌ Acetaldehyde [cytosol]. Acetaldehyde reversible transport, spontaneous (no gene). MetaNetX MNXR95212.
- N-Acetyl-D-mannosamine [extracellular space] + Phosphoenolpyruvate [cytosol] → N-Acetyl-D-mannosamine 6-phosphate [cytosol] + Pyruvate [cytosol]. N-acetyl-D-mannosamine transport via PTS, encoded by k141_227_7 or k141_65_14. MetaNetX MNXR95275.
- Acetate [extracellular space] → Acetate [cytosol]. Acetate transporter, encoded by k141_290_57. Rhea 27814, 27815; MetaNetX MNXR95431.
- 2-Oxoglutarate [extracellular space] + H+ [extracellular space] → 2-Oxoglutarate [cytosol] + H+ [cytosol]. 2 oxoglutarate reversible transport via symport, encoded by k141_344_1 or k141_55_10. Rhea 29011, 29012; MetaNetX MNXR95661.
- L-Alanine [extracellular space] + H+ [extracellular space] → L-Alanine [cytosol] + H+ [cytosol]. L alanine reversible transport via proton symport, encoded by k141_106_3 or k141_14_12 or k141_195_3. Rhea 29443, 29444; MetaNetX MNXR95704.
- L-Alanine [extracellular space] + Sodium [extracellular space] → L-Alanine [cytosol] + Sodium [cytosol]. Alanine-Sodium symporter, encoded by k141_106_3 or k141_14_12 or k141_306_3. Rhea 29283, 29284; MetaNetX MNXR95692.
- L-Arginine [extracellular space] + H+ [extracellular space] → L-Arginine [cytosol] + H+ [cytosol]. L arganine reversible transport via proton symport, encoded by k141_195_3 or k141_306_3 or k141_354_7. MetaNetX MNXR95953.
- L-Arginine [extracellular space] ⇌ L-Arginine [cytosol]. ARGtiDF, encoded by k141_306_3. Rhea 32143, 32144; MetaNetX MNXR95951.
- Benzoate [extracellular space] ⇌ Benzoate [cytosol]. Benzoate transport (diffusion), spontaneous (no gene). Rhea 32811, 32812; MetaNetX MNXR96370.
- Choline [extracellular space] + H+ [extracellular space] → Choline [cytosol] + H+ [cytosol]. Choline transport via proton symport, encoded by k141_295_2 or k141_38_56. Rhea 28843, 28844; MetaNetX MNXR96692.
- CO2 [extracellular space] ⇌ CO2 [cytosol]. CO2 transporter via diffusion, encoded by k141_309_1 (can also be spontaneous). MetaNetX MNXR96810.
- L-Cysteine [extracellular space] + H+ [extracellular space] → L-Cysteine [cytosol] + H+ [cytosol]. L cysteine reversible transport via proton symport, encoded by k141_55_37. MetaNetX MNXR97027.
- Cytidine [extracellular space] + Sodium [extracellular space] → Cytidine [cytosol] + Sodium [cytosol]. Cytidine transport in via sodium symport, encoded by k141_145_27 or k141_95_15. MetaNetX MNXR97045.
- Deoxyadenosine [extracellular space] + H+ [extracellular space] → Deoxyadenosine [cytosol] + H+ [cytosol]. Deoxyadenosine transport in via proton symport, encoded by k141_145_27 or k141_95_15. Rhea 29979, 29980; MetaNetX MNXR97080.
- Deoxycytidine [extracellular space] + H+ [extracellular space] → Deoxycytidine [cytosol] + H+ [cytosol]. Deoxycytidine transport in via proton symport, encoded by k141_145_27 or k141_195_8 or k141_95_15. Rhea 29975, 29976; MetaNetX MNXR97209.
- Deoxyguanosine [extracellular space] + H+ [extracellular space] → Deoxyguanosine [cytosol] + H+ [cytosol]. Deoxyguanosine transport in via proton symport, encoded by k141_95_15. MetaNetX MNXR97325.
- Deoxyinosine [extracellular space] + H+ [extracellular space] → Deoxyinosine [cytosol] + H+ [cytosol]. Deoxyinosine transport in via proton symport, encoded by k141_95_15. Rhea 29971, 29972; MetaNetX MNXR97465.
- ATP [cytosol] + Deoxyribose [extracellular space] + H2O [cytosol] → ADP [cytosol] + Deoxyribose [cytosol] + H+ [cytosol] + Phosphate [cytosol]. Deoxyribose transport via ABC system, encoded by k141_94_2 and k141_94_3 and k141_94_4 and k141_94_5. MetaNetX MNXR97782.
- Deoxyuridine [extracellular space] + H+ [extracellular space] → Deoxyuridine [cytosol] + H+ [cytosol]. Deoxyuridine transport in via proton symport, encoded by k141_145_27 or k141_95_15. Rhea 29967, 29968; MetaNetX MNXR97820.
- H+ [extracellular space] + D-Lactate [extracellular space] → H+ [cytosol] + D-Lactate [cytosol]. D lactate transport via proton symport, encoded by k141_215_2. MetaNetX MNXR97838.
- Ethanolamine [extracellular space] ⇌ Ethanolamine [cytosol]. Ethanolamine transport via diffusion  extracellular, encoded by k141_151_10. Rhea 32747, 32748; MetaNetX MNXR97974.
- Fe2+ [extracellular space] → Fe2+ [cytosol]. Iron  II  transport, encoded by k141_109_50 or k141_25_58 or k141_310_56 or k141_342_12. Rhea 28486, 28487; MetaNetX MNXR99505.
- Formate [cytosol] → Formate [extracellular space]. Formate transport via diffusion, encoded by k141_42_5. Rhea 29679, 29680; MetaNetX MNXR99620.
- D-Fructose [extracellular space] + Phosphoenolpyruvate [cytosol] → D-Fructose 6-phosphate [cytosol] + Pyruvate [cytosol]. Fructose transport via PEP:Pyr PTS (f6p generating), encoded by k141_145_24 or (k141_193_36 and k141_38_74) or (k141_25_20 and k141_25_21) or (k141_12_37 and k141_12_38 and k141_12_39) or (k141_12_37 and k141_145_24 and k141_193_38) or (k141_121_14 and k141_193_36 and k141_38_72 and k141_38_74) or (k141_121_15 and k141_12_38 and k141_12_39 and k141_193_35). MetaNetX MNXR99662.
- Fumarate [extracellular space] + 2 H+ [extracellular space] → Fumarate [cytosol] + 2 H+ [cytosol]. Fumarate transport via proton symport (2 H), encoded by k141_223_8. Rhea 29331, 29332; MetaNetX MNXR99711.
- D-Glucose [extracellular space] + H+ [extracellular space] → D-Glucose [cytosol] + H+ [cytosol]. D-glucose transport in via proton symport, encoded by k141_233_6 or k141_332_75. MetaNetX MNXR100238.
- L-Glutamine [extracellular space] + H+ [extracellular space] → L-Glutamine [cytosol] + H+ [cytosol]. L glutamine reversible transport via proton symport, encoded by k141_195_3. MetaNetX MNXR100260.
- D-Glyceraldehyde [extracellular space] ⇌ D-Glyceraldehyde [cytosol]. Glyceraldehyde facilitated diffusion, encoded by k141_25_46 or k141_309_1. MetaNetX MNXR100311.
- Glycolate [extracellular space] + H+ [extracellular space] → Glycolate [cytosol] + H+ [cytosol]. Glycolate transport via proton symport, reversible, encoded by k141_215_2 or k141_218_60. Rhea 29411, 29412; MetaNetX MNXR100334.
- Glycerol [cytosol] ⇌ Glycerol [extracellular space]. Glycerol transport via channel, encoded by k141_25_46 or k141_309_1. Rhea 29675, 29676; MetaNetX MNXR100343.
- Glycine [extracellular space] + H+ [extracellular space] → Glycine [cytosol] + H+ [cytosol]. Glycine reversible transport via proton symport, encoded by k141_106_3 or k141_109_31 or k141_14_12 or k141_195_3. Rhea 28899, 28900; MetaNetX MNXR100368.
- Glycine [extracellular space] + Sodium [extracellular space] → Glycine [cytosol] + Sodium [cytosol]. Glycine transport via sodium symport, encoded by k141_106_3. MetaNetX MNXR100351.
- Guanine [extracellular space] ⇌ Guanine [cytosol]. Guanine transport, encoded by k141_49_7. MetaNetX MNXR100465.
- Guanine [extracellular space] + H+ [extracellular space] → Guanine [cytosol] + H+ [cytosol]. Guanine reversible transport via proton symport, encoded by k141_192_33. MetaNetX MNXR100466.
- H2O [extracellular space] ⇌ H2O [cytosol]. H2O transport via diffusion, encoded by k141_233_6 or k141_25_46 or k141_309_1 (can also be spontaneous). Rhea 29667, 29668; MetaNetX MNXR98641.
- H+ [extracellular space] + Hypoxanthine [extracellular space] → H+ [cytosol] + Hypoxanthine [cytosol]. Hypoxanthine reversible transport via proton symport, encoded by k141_192_33. MetaNetX MNXR100748.
- H+ [extracellular space] + L-Lysine [extracellular space] → H+ [cytosol] + L-Lysine [cytosol]. L lysine reversible transport via proton symport, encoded by k141_195_3. Rhea 28911, 28912; MetaNetX MNXR101266.
- L-Lysine [extracellular space] ⇌ L-Lysine [cytosol]. LYStiDF, encoded by k141_195_3 or k141_306_3. MetaNetX MNXR101269.
- H+ [extracellular space] + L-Lactate [extracellular space] → H+ [cytosol] + L-Lactate [cytosol]. L lactate reversible transport via proton symport, encoded by k141_215_2 or k141_218_60 or k141_319_19. Rhea 29415, 29416; MetaNetX MNXR101277.
- ATP [cytosol] + H2O [cytosol] + Maltotetraose [extracellular space] → ADP [cytosol] + H+ [cytosol] + Maltotetraose [cytosol] + Phosphate [cytosol]. Maltotetraose transport via ABC system (EC 3.6.3), encoded by k141_196_10 and k141_196_8 and k141_196_9. MetaNetX MNXR101360.
- H+ [extracellular space] + Maltose [extracellular space] → H+ [cytosol] + Maltose [cytosol]. Maltose transport in via proton symport, encoded by k141_290_19. MetaNetX MNXR101365.
- 2 H+ [extracellular space] + L-Malate [extracellular space] → 2 H+ [cytosol] + L-Malate [cytosol]. Malate transport via proton symport (2 H), encoded by k141_223_8. Rhea 29339, 29340; MetaNetX MNXR101370.
- H+ [extracellular space] + D-Mannose [extracellular space] → H+ [cytosol] + D-Mannose [cytosol]. D mannose transport in via proton symport, encoded by k141_12_30 or k141_290_19. MetaNetX MNXR101403.
- Sodium [extracellular space] → Sodium [cytosol]. Sodium transport (uniport), encoded by k141_108_102 or k141_233_6. Rhea 34963, 34964; MetaNetX MNXR101804.
- H+ [extracellular space] + Sodium [cytosol] → H+ [cytosol] + Sodium [extracellular space]. Sodium proton antiporter  HNA is 11, encoded by k141_108_102 or k141_112_1 or k141_231_2 or k141_290_48 or k141_49_2. Rhea 29419, 29420; MetaNetX MNXR101803.
- Ammonium [extracellular space] ⇌ Ammonium [cytosol]. Ammonia reversible transport, encoded by k141_157_4 or k141_25_46. Rhea 28747, 28748; MetaNetX MNXR101950.
- H+ [extracellular space] + NMN [extracellular space] → H+ [cytosol] + NMN [cytosol]. Nmntp, encoded by k141_175_85. MetaNetX MNXR101973.
- H+ [extracellular space] + Phosphate [extracellular space] → H+ [cytosol] + Phosphate [cytosol]. Phosphate reversible transport via symport, encoded by k141_174_119 or k141_331_2. Rhea 29939, 29940; MetaNetX MNXR102872.
- H+ [extracellular space] + (R)-Pantothenate [extracellular space] → H+ [cytosol] + (R)-Pantothenate [cytosol]. Pantothenate reversible transport via proton symport, encoded by k141_108_101. MetaNetX MNXR103053.
- H+ [extracellular space] + L-Proline [extracellular space] → H+ [cytosol] + L-Proline [cytosol]. L proline reversible transport via proton symport, encoded by k141_108_54 or k141_120_14 or k141_158_39 or k141_214_18 or k141_339_9 or k141_344_1. Rhea 28963, 28964; MetaNetX MNXR103211.
- Sodium [extracellular space] + L-Proline [extracellular space] → Sodium [cytosol] + L-Proline [cytosol]. Na+/Proline-L symporter, encoded by k141_158_39. Rhea 28967, 28968; MetaNetX MNXR103197.
- H+ [extracellular space] + Pyruvate [extracellular space] → H+ [cytosol] + Pyruvate [cytosol]. Pyruvate transport in via proton symport, encoded by k141_214_18. MetaNetX MNXR103385.
- H+ [extracellular space] + Succinate [extracellular space] → H+ [cytosol] + Succinate [cytosol]. Succinate transport via proton symport, encoded by k141_108_27 or k141_223_8 or k141_55_10. MetaNetX MNXR104622.
- Sodium [extracellular space] + Thymidine [extracellular space] → Sodium [cytosol] + Thymidine [cytosol]. Thymidine transport in via sodium symport, encoded by k141_145_27 or k141_95_15. MetaNetX MNXR104819.
- Thymine [extracellular space] ⇌ Thymine [cytosol]. Thymine reversible transport via facilated diffusion, encoded by k141_49_7. MetaNetX MNXR104853.
- Uracil [extracellular space] ⇌ Uracil [cytosol]. Uracil transport via facilated diffusion, encoded by k141_49_7 or k141_78_16. Rhea 27318, 27319; MetaNetX MNXR105147.
- Urea [extracellular space] ⇌ Urea [cytosol]. Urea transport via facilitate diffusion, encoded by k141_233_6 or k141_25_46 or k141_309_1. Rhea 32799, 32800; MetaNetX MNXR105156.
- H+ [extracellular space] + Uridine [extracellular space] → H+ [cytosol] + Uridine [cytosol]. Uridine transport in via proton symport, encoded by k141_145_27 or k141_195_8 or k141_95_15. Rhea 29951, 29952; MetaNetX MNXR105166.
- D-Xylose [extracellular space] ⇌ D-Xylose [cytosol]. D xylose reversible transport, encoded by k141_107_2 or (k141_121_13 and k141_38_72 and k141_38_74). MetaNetX MNXR105270.
- Ornithine [extracellular space] ⇌ Ornithine [cytosol]. Ornithine transport via diffusion, encoded by k141_306_3. MetaNetX MNXR102223.
- Ornithine [cytosol] + Putrescine [extracellular space] ⇌ Ornithine [extracellular space] + Putrescine [cytosol]. Putrescine/ornithine antiporter, encoded by k141_217_43. Rhea 28827, 28828; MetaNetX MNXR103336.
- H+ [extracellular space] + Ornithine [extracellular space] → H+ [cytosol] + Ornithine [cytosol]. Orntithine reversible transport in via proton symport, encoded by k141_195_3. MetaNetX MNXR102224.